# Cardiolipin Biosynthesis CL(12:0/23:0/23:0/i-24:0) (SMP0191630)

Organism: Homo sapiens
Category: Metabolite Pathway / Metabolic

## Description
Cardiolipin (CL) is an important component of the inner mitochondrial membrane where it constitutes about 20% of the total lipid composition. It is essential for the optimal function of numerous enzymes that are involved in mitochondrial energy metabolism (Wikipedia). Cardiolipin biosynthesis occurs mainly in the mitochondria, but there also exists an alternative synthesis route for CDP-diacylglycerol that takes place in the endoplasmic reticulum. This second route may supplement this pathway. All membrane-localized enzymes are coloured dark green in the image. First, dihydroxyacetone phosphate (or glycerone phosphate) from glycolysis is used by the cytosolic enzyme glycerol-3-phosphate dehydrogenase [NAD(+)] to synthesize sn-glycerol 3-phosphate. Second, the mitochondrial outer membrane enzyme glycerol-3-phosphate acyltransferase esterifies an acyl-group to the sn-1 position of sn-glycerol 3-phosphate to form 1-acyl-sn-glycerol 3-phosphate (lysophosphatidic acid or LPA). Third, the enzyme 1-acyl-sn-glycerol-3-phosphate acyltransferase converts LPA into phosphatidic acid (PA or 1,2-diacyl-sn-glycerol 3-phosphate) by esterifying an acyl-group to the sn-2 position of the glycerol backbone. PA is then transferred to the inner mitochondrial membrane to continue cardiolipin synthesis. Fourth, magnesium-dependent phosphatidate cytidylyltransferase catalyzes the conversion of PA into CDP-diacylglycerol. Fifth, CDP-diacylglycerol--glycerol-3-phosphate 3-phosphatidyltransferase synthesizes phosphatidylglycerophosphate (PGP). Sixth, phosphatidylglycerophosphatase and protein-tyrosine phosphatase dephosphorylates PGP to form phosphatidylglycerol (PG). Last, cardiolipin synthase catalyzes the synthesis of cardiolipin by transferring a phosphatidyl group from a second CDP-diacylglycerol to PG. It requires a divalent metal cation cofactor.

## Reactions among these elements
1. Dihydroxyacetone phosphate + NADH => Glycerol 3-phosphate + NAD; catalyst: Glycerol-3-phosphate dehydrogenase [NAD(+)], cytoplasmic (GPD1)
2. Lauroyl-CoA + Glycerol 3-phosphate => Coenzyme A + LysoPA(12:0/0:0); catalyst: Glycerol-3-phosphate acyltransferase (GPAM), glycerol-3-phosphate acyltransferase

## Proteins
Glycerol-3-phosphate dehydrogenase [NAD(+)], cytoplasmic (GPD1, P21695); 1-Acyl-sn-glycerol-3-phosphate acyltransferase epsilon (AGPAT5, Q9NUQ2); Phosphatidate cytidylyltransferase 2 (CDS2, O95674); CDP-diacylglycerol--glycerol-3-phosphate 3-phosphatidyltransferase, mitochondrial (PGS1, Q32NB8); Phosphatidylglycerophosphatase and protein-tyrosine phosphatase 1 (PTPMT1, Q8WUK0); Glycerol-3-phosphate acyltransferase

## Genes in the diagram
GPAM

## Metabolites
Coenzyme A; Cytidine monophosphate; Cytidine triphosphate; Dihydroxyacetone phosphate; Glycerol 3-phosphate; Hydrogen Ion; Lauroyl-CoA; LysoPA(12:0/0:0); NAD; NADH; PG(16:0/16:0); Phosphate; Pyrophosphate; Water

## References
PMID 16678169, PMID 21173190, PMID 22409430, PMID 18238778, PMID 16460752, PMID 24549054, PMID 7772607, PMID 14702039, PMID 17974005